# Metabolic pathways - Squalius cephalus (European chub) (part 7 of 7)
KEGG pathway scep01100
Organism: Squalius cephalus (European chub)
Projected from a reference pathway through KEGG orthologs, so not all of it need apply to this organism.
Only part of this genome's gene assignments is listed here.

Further reactions
  Protein lysine <=> Procollagen 5-hydroxy-L-lysine. Protein lysine + 2-Oxoglutarate + Oxygen <=> Procollagen 5-hydroxy-L-lysine + Succinate + CO2 (R03376, EC 1.14.11.4). Catalysed by procollagen-lysine,2-oxoglutarate 5-dioxygenase 2: plod2 (307153593); lysyl hydroxylase/galactosyltransferase/glucosyltransferase: plod3 (307145282).
  Procollagen 5-hydroxy-L-lysine <=> 5-(D-Galactosyloxy)-L-lysine-procollagen. UDP-alpha-D-galactose + Procollagen 5-hydroxy-L-lysine <=> UDP + 5-(D-Galactosyloxy)-L-lysine-procollagen (R03380, EC 2.4.1.50). Catalysed by collagen beta-1,O-galactosyltransferase: colgalt1b (307154487), colgalt1a (307158733), colgalt2a (307161804), colgalt2b (307173893); lysyl hydroxylase/galactosyltransferase/glucosyltransferase: plod3.
  1-(1-Alkenyl)-sn-glycero-3-phosphoethanolamine <=> sn-Glycero-3-phosphoethanolamine. 1-(1-Alkenyl)-sn-glycero-3-phosphoethanolamine + H2O <=> Aldehyde + sn-Glycero-3-phosphoethanolamine (R03415, EC 3.3.2.2). Catalysed by alkenylglycerophosphocholine hydrolase: tmem86a (307151616), tmem86b (307167131).
  N6,N6,N6-Trimethyl-L-lysine <=> (3S)-3-Hydroxy-N6,N6,N6-trimethyl-L-lysine. N6,N6,N6-Trimethyl-L-lysine + 2-Oxoglutarate + Oxygen <=> (3S)-3-Hydroxy-N6,N6,N6-trimethyl-L-lysine + Succinate + CO2 (R03451, EC 1.14.11.8). Catalysed by trimethyllysine dioxygenase: tmlhe (307144624).
  1D-myo-Inositol 3,4,5,6-tetrakisphosphate <=> 1D-myo-Inositol 1,3,4,5,6-pentakisphosphate. ATP + 1D-myo-Inositol 3,4,5,6-tetrakisphosphate <=> ADP + 1D-myo-Inositol 1,3,4,5,6-pentakisphosphate (R03479, EC 2.7.1.134). Catalysed by inositol-1,3,4-trisphosphate 5/6-kinase / inositol-tetrakisphosphate 1-kinase: itpk1b, itpk1a.
  Phylloquinone <=> Vitamin K1 epoxide. Phylloquinone + Oxidized dithiothreitol + H2O <=> Vitamin K1 epoxide + Dithiothreitol (R03511, EC 1.17.4.4). Catalysed by vitamin-K-epoxide reductase (warfarin-sensitive): vkorc1 (307147086), vkorc1l1 (307159446).
  Carbamate <=> Carbamoyl phosphate. ATP + Carbamate <=> ADP + Carbamoyl phosphate (R01395, EC 6.3.5.5). Catalysed by carbamoyl-phosphate synthase / aspartate carbamoyltransferase / dihydroorotase: cad.
  L-Selenocysteine <=> L-Alanine + Hydrogen selenide. L-Selenocysteine + Reduced acceptor <=> Hydrogen selenide + L-Alanine + Acceptor (R03599, EC 4.4.1.16). Catalysed by selenocysteine lyase: scly (307165332).
  Hydrogen selenide <=> Selenophosphoric acid. ATP + Hydrogen selenide + H2O <=> AMP + Selenophosphoric acid + Orthophosphate (R03595, EC 2.7.9.3). Catalysed by selenide, water dikinase: sephs3 (307145535), sephs1 (307160186).
  Selenophosphoric acid <=> L-Selenocysteinyl-tRNA(Sec). O-Phosphoseryl-tRNA(Sec) + Selenophosphoric acid + H2O <=> L-Selenocysteinyl-tRNA(Sec) + 2 Orthophosphate (R08224, EC 2.9.1.2). Catalysed by O-phospho-L-seryl-tRNASec:L-selenocysteinyl-tRNA synthase: sepsecs (307155175).
  Linoleate <=> Phosphatidylcholine. Phosphatidylcholine + H2O <=> 1-Acyl-sn-glycero-3-phosphocholine + Linoleate (R07064, EC 3.1.1.4). Catalysed by secretory phospholipase A2: pla2g12b, pla2g3, pla2g10, LOC307173555, pla2g12a; cytosolic phospholipase A2: pla2g4f.1, pla2g4f.2, pla2g4aa, pla2g4ab; calcium-independent phospholipase A2: pla2g6.
  Glutaminyl-tRNA <=> L-Glutamine. ATP + L-Glutamine + tRNA(Gln) <=> AMP + Diphosphate + Glutaminyl-tRNA (R03652, EC 6.1.1.18). Catalysed by glutaminyl-tRNA synthetase: qars1 (307174048).
  L-Dopachrome <=> 5,6-Dihydroxyindole-2-carboxylate (R03673, EC 5.3.3.12). Catalysed by dopachrome tautomerase: dct (307164763).
  5,6-Dihydroxyindole-2-carboxylate <=> 5,6-Indolequinone-2-carboxylic acid. 2 5,6-Dihydroxyindole-2-carboxylate + Oxygen <=> 2 5,6-Indolequinone-2-carboxylic acid + 2 H2O (R08965, EC 1.14.18.-). Catalysed by tyrosinase-related protein 1: tyrp1b (307154694), tyrp1a (307154852).
  Aminoacetone <=> Methylglyoxal. Aminoacetone + H2O + Oxygen <=> Methylglyoxal + Ammonia + Hydrogen peroxide (R02529, EC 1.4.3.21). Catalysed by primary-amine oxidase: aoc2.
  Linoleoyl-CoA <=> gamma-Linolenoyl-CoA. Linoleoyl-CoA + 2 Ferrocytochrome b5 + Oxygen + 2 H+ <=> gamma-Linolenoyl-CoA + 2 Ferricytochrome b5 + 2 H2O (R03814, EC 1.14.19.3). Catalysed by acyl-CoA 6-desaturase (Delta-6 desaturase): fads2 (307151073).
  Tryparedoxin <=> Tryparedoxin disulfide. 2'-Deoxyribonucleoside diphosphate + Tryparedoxin disulfide + H2O <=> Ribonucleoside diphosphate + Tryparedoxin (R08363, EC 1.17.4.1). Catalysed by ribonucleoside-diphosphate reductase subunit M2: rrm2b, rrm2.
  Protein lysine <=> Protein N6-methyl-L-lysine. Protein lysine + S-Adenosyl-L-methionine <=> Protein N6-methyl-L-lysine + S-Adenosyl-L-homocysteine (R03875, EC 2.1.1.354, 2.1.1.355, 2.1.1.357, 2.1.1.360, 2.1.1.364, 2.1.1.367). Catalysed by [histone H3]-lysine4 N-trimethyltransferase MLL1: kmt2a (307166645); [histone H3]-lysine4 N-trimethyltransferase MLL5: kmt2e (307158048); [histone H3]-lysine4 N-trimethyltransferase SETD1: setd1ba (307152104), setd1a (307160925); [histone H3]-lysine36 N-dimethyltransferase NSD2: nsd2 (307148729); [histone H3]-lysine79 N-trimethyltransferase: dot1l (307169538); [histone H3]-lysine4 N-methyltransferase: setd7 (307170664); [histone H3]-lysine9 N-trimethyltransferase PRDM2: prdm2b (307149967), prdm2a (307173737); [histone H3]-lysine4 N-trimethyltransferase MLL4: kmt2bb (307167334); [histone H3]-lysine36 N-dimethyltransferase NSD1: nsd1a (307171578); [histone H3]-lysine9 N-methyltransferase: prdm16 (307173368).
  Protein N6-methyl-L-lysine <=> Protein N6,N6-dimethyl-L-lysine. S-Adenosyl-L-methionine + Protein N6-methyl-L-lysine <=> S-Adenosyl-L-homocysteine + Protein N6,N6-dimethyl-L-lysine (R04866, EC 2.1.1.354, 2.1.1.355, 2.1.1.357, 2.1.1.360). Catalysed by [histone H3]-lysine4 N-trimethyltransferase MLL1: kmt2a; [histone H3]-lysine4 N-trimethyltransferase MLL5: kmt2e; [histone H3]-lysine4 N-trimethyltransferase SETD1: setd1ba, setd1a; [histone H3]-lysine36 N-dimethyltransferase NSD2: nsd2; [histone H3]-lysine79 N-trimethyltransferase: dot1l; [histone H3]-lysine9 N-trimethyltransferase PRDM2: prdm2b, prdm2a; [histone H3]-lysine4 N-trimethyltransferase MLL4: kmt2bb; [histone H3]-lysine36 N-dimethyltransferase NSD1: nsd1a.
  Protein N6,N6-dimethyl-L-lysine <=> Protein N6,N6,N6-trimethyl-L-lysine. S-Adenosyl-L-methionine + Protein N6,N6-dimethyl-L-lysine <=> S-Adenosyl-L-homocysteine + Protein N6,N6,N6-trimethyl-L-lysine (R04867, EC 2.1.1.354, 2.1.1.355, 2.1.1.360). Catalysed by [histone H3]-lysine4 N-trimethyltransferase MLL1: kmt2a; [histone H3]-lysine4 N-trimethyltransferase MLL5: kmt2e; [histone H3]-lysine4 N-trimethyltransferase SETD1: setd1ba, setd1a; [histone H3]-lysine36 N-dimethyltransferase NSD2: nsd2; [histone H3]-lysine79 N-trimethyltransferase: dot1l; [histone H3]-lysine9 N-trimethyltransferase PRDM2: prdm2b, prdm2a; [histone H3]-lysine4 N-trimethyltransferase MLL4: kmt2bb; [histone H3]-lysine36 N-dimethyltransferase NSD1: nsd1a.
  Glutaminyl-tRNA <=> L-Glutamyl-tRNA(Gln). Glutaminyl-tRNA + L-Glutamate + Orthophosphate + ADP <=> L-Glutamyl-tRNA(Gln) + L-Glutamine + ATP + H2O (R03905, EC 6.3.5.7). Catalysed by aspartyl-tRNA(Asn)/glutamyl-tRNA(Gln) amidotransferase subunit B: gatb (307145942).
  Chondroitin <=> Dermatan (R04104, EC 5.1.3.19). Catalysed by chondroitin-glucuronate 5-epimerase: dsela (307161994), dse (307168943).
  3-Hydroxyisovaleryl-CoA <=> 3-Methylcrotonyl-CoA. 3-Hydroxyisovaleryl-CoA <=> 3-Methylcrotonyl-CoA + H2O (R04137, EC 4.2.1.17). Catalysed by enoyl-CoA hydratase: echs1; enoyl-CoA hydratase / 3-hydroxyacyl-CoA dehydrogenase / 3,2-trans-enoyl-CoA isomerase: ehhadh; enoyl-CoA hydratase / long-chain 3-hydroxyacyl-CoA dehydrogenase: hadhab, hadhaa.
  2-Acyl-1-alkyl-sn-glycero-3-phosphate <=> 1-Alkyl-2-acylglycerol. 2-Acyl-1-alkyl-sn-glycero-3-phosphate + H2O <=> 1-Alkyl-2-acylglycerol + Orthophosphate (R04162, EC 3.1.3.4). Catalysed by phospholipid phosphatase: ppap2d, plpp1a, plpp2a, plpp3, plpp2b, plpp1b.
  alpha-D-Galactosyl-(1->4)-beta-D-galactosyl-(1->4)-beta-D-glucosyl-(1<->1)-ceramide <=> Lactosylceramide. alpha-D-Galactosyl-(1->4)-beta-D-galactosyl-(1->4)-beta-D-glucosyl-(1<->1)-ceramide + H2O <=> D-Galactose + Lactosylceramide (R03618, EC 3.2.1.22). Catalysed by alpha-galactosidase: gla.
  (2S,3S)-3-Hydroxy-2-methylbutanoyl-CoA <=> 2-Methylacetoacetyl-CoA. (2S,3S)-3-Hydroxy-2-methylbutanoyl-CoA + NAD+ <=> 2-Methylacetoacetyl-CoA + NADH + H+ (R04203, EC 1.1.1.35). Catalysed by enoyl-CoA hydratase / 3-hydroxyacyl-CoA dehydrogenase / 3,2-trans-enoyl-CoA isomerase: ehhadh.
  (2S,3S)-3-Hydroxy-2-methylbutanoyl-CoA <=> 2-Methylbut-2-enoyl-CoA. (2S,3S)-3-Hydroxy-2-methylbutanoyl-CoA <=> 2-Methylbut-2-enoyl-CoA + H2O (R04204, EC 4.2.1.17). Catalysed by enoyl-CoA hydratase: echs1; enoyl-CoA hydratase / 3-hydroxyacyl-CoA dehydrogenase / 3,2-trans-enoyl-CoA isomerase: ehhadh; enoyl-CoA hydratase / long-chain 3-hydroxyacyl-CoA dehydrogenase: hadhab, hadhaa.
  2-Methylbut-2-enoyl-CoA <=> (S)-2-Methylbutanoyl-CoA. (S)-2-Methylbutanoyl-CoA + Acceptor <=> 2-Methylbut-2-enoyl-CoA + Reduced acceptor (R03172, EC 1.3.8.7). Catalysed by acyl-CoA dehydrogenase: acadm.
  2-Aminoethylphosphonate <=> CMP-2-aminoethylphosphonate. CTP + 2-Aminoethylphosphonate <=> Diphosphate + CMP-2-aminoethylphosphonate (R04247, EC 2.7.7.14). Catalysed by ethanolamine-phosphate cytidylyltransferase: LOC307155351, pcyt2.
  1-(1-Alkenyl)-sn-glycero-3-phosphoethanolamine <=> O-1-Alk-1-enyl-2-acyl-sn-glycero-3-phosphoethanolamine. Acyl-CoA + 1-(1-Alkenyl)-sn-glycero-3-phosphoethanolamine <=> CoA + O-1-Alk-1-enyl-2-acyl-sn-glycero-3-phosphoethanolamine (R04413, EC 2.3.1.121). Catalysed by lysophospholipid acyltransferase: lpcat4.
  O-1-Alk-1-enyl-2-acyl-sn-glycero-3-phosphoethanolamine <=> 2-Acyl-1-(1-alkenyl)-sn-glycero-3-phosphate. O-1-Alk-1-enyl-2-acyl-sn-glycero-3-phosphoethanolamine + H2O <=> 2-Acyl-1-(1-alkenyl)-sn-glycero-3-phosphate + Ethanolamine (R07385, EC 3.1.4.4). Catalysed by phospholipase D1/2: pld1b, pld2, pld1a, LOC307164415; phospholipase D3/4: pld3.
  Phosphatidylinositol-3,4,5-trisphosphate <=> 1-Phosphatidyl-D-myo-inositol 4,5-bisphosphate. Phosphatidylinositol-3,4,5-trisphosphate + H2O <=> 1-Phosphatidyl-D-myo-inositol 4,5-bisphosphate + Orthophosphate (R04513, EC 3.1.3.67). Catalysed by phosphatidylinositol-3,4,5-trisphosphate 3-phosphatase and dual-specificity protein phosphatase PTEN: ptenb, ptena.
  Phosphatidylinositol-3,4,5-trisphosphate <=> 1-Phosphatidyl-D-myo-inositol 4,5-bisphosphate. ATP + 1-Phosphatidyl-D-myo-inositol 4,5-bisphosphate <=> ADP + Phosphatidylinositol-3,4,5-trisphosphate (R04545, EC 2.7.1.153). Catalysed by phosphatidylinositol-4,5-bisphosphate 3-kinase catalytic subunit alpha/beta/delta: LOC307145316 (307145316), pik3cd (307145553), pik3ca (307150060), pik3cb (307167037); phosphatidylinositol-4,5-bisphosphate 3-kinase catalytic subunit gamma: LOC307145756 (307145756), pik3cg (307157982).
  D-Galactosyl-N-acetyl-D-galactosaminyl-(N-acetylneuraminyl)-D-galactosyl-D-glucosylceramide <=> N-Acetyl-D-galactosaminyl-(N-acetylneuraminyl)-D-galactosyl-D-glucosylceramide. D-Galactosyl-N-acetyl-D-galactosaminyl-(N-acetylneuraminyl)-D-galactosyl-D-glucosylceramide + H2O <=> N-Acetyl-D-galactosaminyl-(N-acetylneuraminyl)-D-galactosyl-D-glucosylceramide + D-Galactose (R04633, EC 3.2.1.23). Catalysed by beta-galactosidase: glb1.
  GM3 <=> Lactosylceramide. Lactosylceramide + N-Acetylneuraminate <=> GM3 + H2O (R03491, EC 3.2.1.18). Catalysed by sialidase-1: LOC307163430; sialidase-2/3/4: neu3.1, neu4.
  5-Hydroxyindoleacetaldehyde <=> 5-Hydroxyindoleacetate. 5-Hydroxyindoleacetaldehyde + NAD+ + H2O <=> 5-Hydroxyindoleacetate + H+ + NADH (R04903, EC 1.2.1.3). Catalysed by aldehyde dehydrogenase family 9 member A1: aldh9a1b, aldh9a1a.1.
  5-Hydroxyindoleacetaldehyde <=> 5-Hydroxyindoleacetate. 5-Hydroxyindoleacetaldehyde + Oxygen + H2O <=> 5-Hydroxyindoleacetate + Hydrogen peroxide (R04904, EC 1.2.3.1). Catalysed by aldehyde oxidase: aox6, aox5.
  Se-Methyl-L-selenocysteine <=> Methaneselenol. Se-Methyl-L-selenocysteine + H2O <=> Pyruvate + Ammonia + Methaneselenol (R09366, EC 4.4.1.13). Catalysed by kynurenine---oxoglutarate transaminase / cysteine-S-conjugate beta-lyase / glutamine---phenylpyruvate transaminase: kyat1, LOC307165511.
  L-Selenocystathionine <=> Selenohomocysteine. L-Selenocystathionine + H2O <=> Selenohomocysteine + Ammonia + Pyruvate (R04941, EC 4.4.1.13). Catalysed by kynurenine---oxoglutarate transaminase / cysteine-S-conjugate beta-lyase / glutamine---phenylpyruvate transaminase: kyat1, LOC307165511.
  D-Urobilinogen <=> Bilirubin beta-diglucuronide. Bilirubin beta-diglucuronide + 2 H2O + 3 Reduced acceptor <=> D-Urobilinogen + 2 D-Glucuronate + 3 Acceptor (R04979, EC 3.2.1.31). Catalysed by beta-glucuronidase: gusb.
  GA1 <=> GA2. GA1 + H2O <=> GA2 + D-Galactose (R05112, EC 3.2.1.23). Catalysed by beta-galactosidase: glb1.
  trans-3-Chloroallyl aldehyde <=> trans-3-Chloro-2-propene-1-ol. trans-3-Chloro-2-propene-1-ol + NAD+ <=> trans-3-Chloroallyl aldehyde + NADH + H+ (R05233, EC 1.1.1.1). Catalysed by S-(hydroxymethyl)glutathione dehydrogenase / alcohol dehydrogenase: LOC307149758, LOC307171308, LOC307171310, adh5.
  cis-3-Chloroallyl aldehyde <=> cis-3-Chloro-2-propene-1-ol. cis-3-Chloro-2-propene-1-ol + NAD+ <=> cis-3-Chloroallyl aldehyde + NADH + H+ (R05234, EC 1.1.1.1). Catalysed by S-(hydroxymethyl)glutathione dehydrogenase / alcohol dehydrogenase: LOC307149758, LOC307171308, LOC307171310, adh5.
  GD1a <=> GM1b. CMP-N-acetylneuraminate + GM1b <=> CMP + GD1a (R05959, EC 2.4.3.7). Catalysed by N-acetylgalactosaminide alpha-2,6-sialyltransferase (sialyltransferase 7D): st6galnac4.
  L-Allothreonine <=> Glycine. L-Allothreonine <=> Glycine + Acetaldehyde (R06171, EC 4.1.2.48). Catalysed by threonine aldolase: LOC307146560, tha1.
  20-HETE <=> Arachidonate. Arachidonate + [Reduced NADPH---hemoprotein reductase] + Oxygen <=> 20-HETE + [Oxidized NADPH---hemoprotein reductase] + H2O (R07041, EC 1.14.14.80). Catalysed by long-chain fatty acid omega-monooxygenase: cyp2u1 (307173945).
  11H-14,15-EETA <=> 15(S)-HPETE. 15(S)-HPETE <=> 11H-14,15-EETA (R07043, EC 1.14.14.1). Catalysed by cytochrome P450 family 2 subfamily J: LOC307160980, LOC307160981, LOC307168536.
  15(S)-HPETE <=> 15H-11,12-EETA (R07042, EC 1.14.14.1). Catalysed by cytochrome P450 family 2 subfamily J: LOC307160980, LOC307160981, LOC307168536.
  15H-11,12-EETA <=> 11,12,15-THETA. 15H-11,12-EETA + H2O <=> 11,12,15-THETA (R07044, EC 1.14.14.1). Catalysed by cytochrome P450 family 2 subfamily J: LOC307160980, LOC307160981, LOC307168536.
  11H-14,15-EETA <=> 11,14,15-THETA. 11H-14,15-EETA + H2O <=> 11,14,15-THETA (R07045, EC 1.14.14.1). Catalysed by cytochrome P450 family 2 subfamily J: LOC307160980, LOC307160981, LOC307168536.
  19(S)-HETE <=> Arachidonate. Arachidonate + [Reduced NADPH---hemoprotein reductase] + Oxygen <=> 19(S)-HETE + [Oxidized NADPH---hemoprotein reductase] + H2O (R07046, EC 1.14.14.1, 1.14.14.80). Catalysed by cytochrome P450 family 2 subfamily J: LOC307160980, LOC307160981, LOC307168536; long-chain fatty acid omega-monooxygenase: cyp2u1.
  9(10)-EpOME <=> Linoleate. Linoleate + Oxygen + NADPH + H+ <=> 9(10)-EpOME + NADP+ + H2O (R07055, EC 1.14.14.1). Catalysed by cytochrome P450 family 2 subfamily J: LOC307160980, LOC307160981, LOC307168536; cytochrome P450 family 3 subfamily A: LOC307167115.
  12(13)-EpOME <=> Linoleate. Linoleate + Oxygen + NADPH + H+ <=> 12(13)-EpOME + NADP+ + H2O (R07056, EC 1.14.14.1). Catalysed by cytochrome P450 family 2 subfamily J: LOC307160980, LOC307160981, LOC307168536; cytochrome P450 family 3 subfamily A: LOC307167115.
  1-(1-Alkenyl)-sn-glycero-3-phosphoethanolamine <=> O-1-Alk-1-enyl-2-acyl-sn-glycero-3-phosphoethanolamine. O-1-Alk-1-enyl-2-acyl-sn-glycero-3-phosphoethanolamine + H2O <=> 1-(1-Alkenyl)-sn-glycero-3-phosphoethanolamine + Carboxylate (R07379, EC 3.1.1.4). Catalysed by secretory phospholipase A2: pla2g12b, pla2g3, pla2g10, LOC307173555, pla2g12a; cytosolic phospholipase A2: pla2g4f.1, pla2g4f.2, pla2g4aa, pla2g4ab; calcium-independent phospholipase A2: pla2g6.
  1-(1-Alkenyl)-sn-glycero-3-phosphoethanolamine <=> 1-(1-Alkenyl)-sn-glycerol. 1-(1-Alkenyl)-sn-glycero-3-phosphoethanolamine + H2O <=> 1-(1-Alkenyl)-sn-glycerol + Ethanolamine phosphate (R07380, EC 3.1.4.-). Catalysed by ectonucleotide pyrophosphatase/phosphodiesterase family member 6: enpp6 (307170837).
  1-(1-Alkenyl)-sn-glycero-3-phosphoethanolamine <=> 1-(1-Alkenyl)-sn-glycero-3-phosphate. 1-(1-Alkenyl)-sn-glycero-3-phosphoethanolamine + H2O <=> 1-(1-Alkenyl)-sn-glycero-3-phosphate + Ethanolamine (R07388, EC 3.1.4.39). Catalysed by ectonucleotide pyrophosphatase/phosphodiesterase family member 2: enpp2l (307163438), enpp2 (307172730); lysophospholipase D: gdpd3b (307147077), gdpd3a (307161575), gdpd1 (307167058).
  9-cis-Retinal <=> 9-cis-Retinoic acid. 9-cis-Retinal + Oxygen + H2O <=> 9-cis-Retinoic acid + Hydrogen peroxide (R08384, EC 1.2.3.1). Catalysed by aldehyde oxidase: aox6, aox5.
  9-cis-Retinal <=> 9-cis-Retinoic acid. 9-cis-Retinal + NAD+ + H2O <=> 9-cis-Retinoic acid + NADH + H+ (R08385, EC 1.2.1.36). Catalysed by retinal dehydrogenase: aldh1a3, aldh1a2.
  Links Long-chain acyl-CoA and CoA. Long-chain acyl-CoA + H2O <=> Long-chain fatty acid + CoA (R09450, EC 3.1.2.2). Catalysed by acyl-coenzyme A thioesterase 7: acot7.
  Phosphatidylinositol-3,4,5-trisphosphate <=> 1-Phosphatidyl-1D-myo-inositol 3,4-bisphosphate. Phosphatidylinositol-3,4,5-trisphosphate + H2O <=> 1-Phosphatidyl-1D-myo-inositol 3,4-bisphosphate + Orthophosphate (R09827, EC 3.1.3.36, 3.1.3.86). Catalysed by phosphatidylinositol-3,4,5-trisphosphate 5-phosphatase 2: inppl1a (307167409), inppl1b (307170589); inositol polyphosphate 5-phosphatase INPP5E: inpp5e; synaptojanin: synj1.
  Leukotriene C4 <=> Leukotriene D4. Leukotriene C4 + H2O <=> Leukotriene D4 + L-Glutamate (R09875, EC 3.4.19.14). Catalysed by gamma-glutamyltranspeptidase / glutathione hydrolase / leukotriene-C4 hydrolase: ggt1b, ggt5a, ggt1a.
  2,3-Epoxymenaquinone <=> Menaquinone. 2,3-Epoxymenaquinone + Dithiothreitol <=> Menaquinone + Oxidized dithiothreitol + H2O (R09992, EC 1.17.4.4). Catalysed by vitamin-K-epoxide reductase (warfarin-sensitive): vkorc1, vkorc1l1.
  Very-long-chain (3R)-3-hydroxyacyl-CoA <=> Very-long-chain 3-oxoacyl-CoA. Very-long-chain (3R)-3-hydroxyacyl-CoA + NADP+ <=> Very-long-chain 3-oxoacyl-CoA + NADPH + H+ (R10826, EC 1.1.1.330). Catalysed by 17beta-estradiol 17-dehydrogenase / very-long-chain 3-oxoacyl-CoA reductase: hsd17b12a, hsd17b12b, hsd20b2.
  1-Phosphatidyl-1D-myo-inositol 3,5-bisphosphate <=> 1-Phosphatidyl-1D-myo-inositol 5-phosphate. 1-Phosphatidyl-1D-myo-inositol 3,5-bisphosphate + H2O <=> 1-Phosphatidyl-1D-myo-inositol 5-phosphate + Orthophosphate (R10928, EC 3.1.3.95). Catalysed by myotubularin-related protein 1/2: mtmr1a (307155638), mtmr2 (307158564), mtmr1b (307174472); myotubularin-related protein 3/4: mtmr4 (307158869), mtmr3 (307173168); myotubularin-related protein 14: mtmr14 (307165879).
  1-Phosphatidyl-1D-myo-inositol 5-phosphate <=> 1-Phosphatidyl-D-myo-inositol 4,5-bisphosphate. ATP + 1-Phosphatidyl-1D-myo-inositol 5-phosphate <=> ADP + 1-Phosphatidyl-D-myo-inositol 4,5-bisphosphate (R05803, EC 2.7.1.149). Catalysed by 1-phosphatidylinositol-5-phosphate 4-kinase: pip4k2ca (307146415), pip4k2cb (307150414), pip4k2aa (307154064), pip4k2ab (307160870).
  (S)-2-Aminobutanoate <=> 2-Oxobutanoate. L-Alanine + 2-Oxobutanoate <=> Pyruvate + (S)-2-Aminobutanoate (R10992, EC 2.6.1.44). Catalysed by alanine-glyoxylate transaminase / (R)-3-amino-2-methylpropionate-pyruvate transaminase: agxt2.
  (S)-2-Aminobutanoate <=> gamma-L-Glutamyl-L-2-aminobutyrate. ATP + L-Glutamate + (S)-2-Aminobutanoate <=> ADP + Orthophosphate + gamma-L-Glutamyl-L-2-aminobutyrate (R10993, EC 6.3.2.2). Catalysed by glutamate---cysteine ligase catalytic subunit: gclc.
  gamma-L-Glutamyl-L-2-aminobutyrate <=> Ophthalmate. ATP + gamma-L-Glutamyl-L-2-aminobutyrate + Glycine <=> ADP + Orthophosphate + Ophthalmate (R10994, EC 6.3.2.3). Catalysed by glutathione synthase: gss.
  1-Phosphatidyl-1D-myo-inositol 3,5-bisphosphate <=> 1-Phosphatidyl-1D-myo-inositol 3-phosphate. 1-Phosphatidyl-1D-myo-inositol 3,5-bisphosphate + H2O <=> 1-Phosphatidyl-1D-myo-inositol 3-phosphate + Orthophosphate (R12124, EC 3.1.3.-). Catalysed by phosphatidylinositol 3,5-bisphosphate 5-phosphatase: fig4a (307168139).
  C22966 <=> C22967. C22966 + H2O <=> C22967 + Unsaturated fatty acid (R13395, EC 3.1.1.-). Catalysed by post-GPI attachment to proteins factor 3: pgap3.
  (GlcN)1 (Man)3 (EtN)2 (P)2 (protein)1 (Ino-P)1 <=> (GalNAc)1 (GlcN)1 (Man)3 (EtN)2 (P)2 (protein)1 (Ino-P)1. UDP-N-acetyl-D-galactosamine + G13046 <=> UDP + G13350 (R13390). Catalysed by post-GPI attachment to proteins factor 4: pgap4 (307150587).
  (GalNAc)1 (GlcN)1 (Man)3 (EtN)2 (P)2 (protein)1 (Ino-P)1 <=> (Gal)1 (GalNAc)1 (GlcN)1 (Man)3 (EtN)2 (P)2 (protein)1 (Ino-P)1. UDP-D-galactose + G13350 <=> UDP + G13351 (R13391, EC 2.4.1.62). Catalysed by ganglioside galactosyltransferase: b3galt4.
  Acyl-[acyl-carrier protein] + Malonyl-[acyl-carrier protein] <=> 3-Oxoacyl-[acyl-carrier protein] + CO2 + Acyl-carrier protein (R02768, EC 2.3.1.179). Catalysed by 3-oxoacyl-[acyl-carrier-protein] synthase II: oxsm.

Other genes on the map
  cyc1 (307165300): ubiquinol-cytochrome c reductase cytochrome c1 subunit [K00413]
  uqcrc2b (307146786): ubiquinol-cytochrome c reductase core subunit 2 [K00415]
  uqcrc2a (307160343): ubiquinol-cytochrome c reductase core subunit 2 [K00415]
  uqcrh (307165365): ubiquinol-cytochrome c reductase subunit 6 [K00416]
  uqcrq (307171687): ubiquinol-cytochrome c reductase subunit 8 [K00418]
  uqcr10 (307174589): ubiquinol-cytochrome c reductase subunit 9 [K00419]
  scd (307146878): stearoyl-CoA desaturase (Delta-9 desaturase) [K00507; EC 1.14.19.1]
  scdb (307149226): stearoyl-CoA desaturase (Delta-9 desaturase) [K00507; EC 1.14.19.1]
  st6gal2a (307164063): beta-galactoside alpha-2,6-sialyltransferase (sialyltransferase 2) [K00779; EC 2.4.3.1]
  glcea (307150869): heparosan-N-sulfate-glucuronate 5-epimerase [K01793; EC 5.1.3.17]
  glceb (307155738): heparosan-N-sulfate-glucuronate 5-epimerase [K01793; EC 5.1.3.17]
  atp5pb (307173921): F-type H+-transporting ATPase subunit b [K02127]
  atp5mea (307145186): F-type H+-transporting ATPase subunit e [K02129]
  atp5meb (307158513): F-type H+-transporting ATPase subunit e [K02129]
  atp5mf (307159511): F-type H+-transporting ATPase subunit f [K02130]
  atp5fa1 (307144677): F-type H+-transporting ATPase subunit alpha [K02132]
  atp5f1b (307150827): F-type H+-transporting ATPase subunit beta [K02133; EC 7.1.2.2]
  atp5f1d (307169488): F-type H+-transporting ATPase subunit delta [K02134]
  atp5f1e (307165894): F-type H+-transporting ATPase subunit epsilon [K02135]
  atp5f1c (307157047): F-type H+-transporting ATPase subunit gamma [K02136]
  atp5po (307164111): F-type H+-transporting ATPase subunit O [K02137]
  atp5pd (307164151): F-type H+-transporting ATPase subunit d [K02138]
  atp5l (307158762): F-type H+-transporting ATPase subunit g [K02140]
  atp6v1h (307161566): V-type H+-transporting ATPase subunit H [K02144]
  atp6v0d1 (307155565): V-type H+-transporting ATPase subunit d [K02146]
  atp6v1ba (307147721): V-type H+-transporting ATPase subunit B [K02147]
  atp6v1b2 (307152313): V-type H+-transporting ATPase subunit B [K02147]
  atp6v1c1b (307162510): V-type H+-transporting ATPase subunit C [K02148]
  atp6v1c1a (307172776): V-type H+-transporting ATPase subunit C [K02148]
  atp6v1d (307168255): V-type H+-transporting ATPase subunit D [K02149]
  atp6v1e1a (307151440): V-type H+-transporting ATPase subunit E [K02150]
  atp6v1e1b (307156895): V-type H+-transporting ATPase subunit E [K02150]
  atp6v1g1 (307159532): V-type H+-transporting ATPase subunit G [K02152]
  atpv0e2 (307170243): V-type H+-transporting ATPase subunit e [K02153]
  atp6v0e1 (307171045): V-type H+-transporting ATPase subunit e [K02153]
  atp6v0a2a (307153159): V-type H+-transporting ATPase subunit a [K02154]
  LOC307153237 (307153237): V-type H+-transporting ATPase subunit a [K02154]
  atp6v0a1b (307153968): V-type H+-transporting ATPase subunit a [K02154]
  atp6v0a2b (307158459): V-type H+-transporting ATPase subunit a [K02154]
  atp6v0a1a (307170454): V-type H+-transporting ATPase subunit a [K02154]
  tcirg1b (307171319): V-type H+-transporting ATPase subunit a [K02154]
  tcirg1a (307174632): V-type H+-transporting ATPase subunit a [K02154]
  cox17 (307165084): cytochrome c oxidase assembly protein subunit 17 [K02260]
  cox4i2 (307145471): cytochrome c oxidase subunit 4 [K02263]
  cox4i1l (307153482): cytochrome c oxidase subunit 4 [K02263]
  cox4i1 (307160253): cytochrome c oxidase subunit 4 [K02263]
  cox5aa (307150917): cytochrome c oxidase subunit 5a [K02264]
  cox5ab (307160069): cytochrome c oxidase subunit 5a [K02264]
  cox5b2 (307149365): cytochrome c oxidase subunit 5b [K02265]
  cox5ba (307152579): cytochrome c oxidase subunit 5b [K02265]
  cox5bb (307173885): cytochrome c oxidase subunit 5b [K02265]
  cox6a1 (307173562): cytochrome c oxidase subunit 6a [K02266]
  cox6b1 (307153398): cytochrome c oxidase subunit 6b [K02267]
  cox6b2 (307172100): cytochrome c oxidase subunit 6b [K02267]
  cox6c (307166082): cytochrome c oxidase subunit 6c [K02268]
  cox7a2l (307147193): cytochrome c oxidase subunit 7a [K02270]
  cox7a2a (307148292): cytochrome c oxidase subunit 7a [K02270]
  cox7a2b (307168258): cytochrome c oxidase subunit 7a [K02270]
  LOC307167954 (307167954): cytochrome c oxidase subunit 8 [K02273]
  atp6v0b (307161336): V-type H+-transporting ATPase 21kDa proteolipid subunit [K03661]
  ndufs4 (307159689): NADH dehydrogenase (ubiquinone) Fe-S protein 4 [K03937]
  ndufs6 (307162523): NADH dehydrogenase (ubiquinone) Fe-S protein 6 [K03939]
  ndufa2 (307144277): NADH dehydrogenase (ubiquinone) 1 alpha subcomplex subunit 2 [K03946]
  ndufa3 (307171813): NADH dehydrogenase (ubiquinone) 1 alpha subcomplex subunit 3 [K03947]
  ndufa5 (307156627): NADH dehydrogenase (ubiquinone) 1 alpha subcomplex subunit 5 [K03949]
  ndufa8 (307152638): NADH dehydrogenase (ubiquinone) 1 alpha subcomplex subunit 8 [K03952]
  ndufa9a (307150965): NADH dehydrogenase (ubiquinone) 1 alpha subcomplex subunit 9 [K03953]
  ndufb2 (307158047): NADH dehydrogenase (ubiquinone) 1 beta subcomplex subunit 2 [K03958]
  ndufb5 (307166243): NADH dehydrogenase (ubiquinone) 1 beta subcomplex subunit 5 [K03961]
  ndufb8 (307147251): NADH dehydrogenase (ubiquinone) 1 beta subcomplex subunit 8 [K03964]
  ndufc1 (307171362): NADH dehydrogenase (ubiquinone) 1 subunit C1 [K03967]
  gpaa1 (307161668): GPI-anchor transamidase subunit GAA1 [K05289]
  pigk (307161383): GPI-anchor transamidase subunit K [K05290]
  pigs (307174714): GPI-anchor transamidase subunit S [K05291]
  LOC307145650 (307145650): GPI-anchor transamidase subunit T [K05292]
  cycsb (307165351): cytochrome c [K08738]
  LOC307151001 (307151001): carbohydrate 4-sulfotransferase 8 [K09672; EC 2.8.2.-]
  chst8 (307160086): carbohydrate 4-sulfotransferase 8 [K09672; EC 2.8.2.-]
  b3gat2 (307149438): galactosylgalactosylxylosylprotein 3-beta-glucuronosyltransferase 2 [K10157; EC 2.4.1.135]
  ndufb11 (307174235): NADH dehydrogenase (ubiquinone) 1 beta subcomplex subunit 11 [K11351]
  ndufa12 (307156742): NADH dehydrogenase (ubiquinone) 1 alpha subcomplex subunit 12 [K11352]
  ndufa13 (307161982): NADH dehydrogenase (ubiquinone) 1 alpha subcomplex subunit 13 [K11353]
  pfkfb2a (307145893): 6-phosphofructo-2-kinase / fructose-2,6-biphosphatase 2 [K19029; EC 2.7.1.105, 3.1.3.46]
  pfkfb2b (307150390): 6-phosphofructo-2-kinase / fructose-2,6-biphosphatase 2 [K19029; EC 2.7.1.105, 3.1.3.46]

Modules complete in this genome
  C10-C20 isoprenoid biosynthesis, non-plant eukaryotes (M00367)
  Ubiquinone biosynthesis, eukaryotes, 4-hydroxybenzoate + polyprenyl-PP => ubiquinone (M00128)
  De novo purine biosynthesis, PRPP + glutamine => IMP (M00048)
  Adenine ribonucleotide biosynthesis, IMP => ADP,ATP (M00049)
  Inositol phosphate metabolism, PI=> PIP2 => Ins(1,4,5)P3 => Ins(1,3,4,5)P4 (M00130)
  Inositol phosphate metabolism, Ins(1,3,4)P3 => phytate (M00132)
  beta-Oxidation, acyl-CoA synthesis (M00086)
  Lactosylceramide biosynthesis (M00066)
  Glycosaminoglycan biosynthesis, chondroitin sulfate backbone (M00058)
  Glycosaminoglycan biosynthesis, heparan sulfate backbone (M00059)
  Melatonin biosynthesis, animals, tryptophan => serotonin => melatonin (M00037)
  Catecholamine biosynthesis, tyrosine => dopamine => noradrenaline => adrenaline (M00042)
  Creatine pathway (M00047)
  Citrate cycle, first carbon oxidation, oxaloacetate => 2-oxoglutarate (M00010)
  Citrate cycle, second carbon oxidation, 2-oxoglutarate => oxaloacetate (M00011)
  PRPP biosynthesis, ribose-5P => PRPP (M00005)
  Pentose phosphate pathway, non-oxidative phase, fructose-6P => ribose-5P (M00007)
  Acylglycerol degradation (M00098)
  Sphingosine biosynthesis (M00099)
  Purine degradation, xanthine => urea (M00546)
  UDP-Glc biosynthesis, Glc => UDP-Glc (M00549)
  Glycosphingolipid biosynthesis, lacto-series, LacCer => Lc4Cer (M00070)
  Glycosphingolipid biosynthesis, neolacto-series, LacCer => nLc4Cer (M00071)
  V-type ATPase, eukaryotes (M00160)
  Fatty acid biosynthesis, elongation (M00083)
  Fatty acid elongation in mitochondria (M00085)
  beta-Oxidation (M00087)
  Phosphatidylcholine (PC) biosynthesis, choline => PC (M00090)
  Phosphatidylethanolamine (PE) biosynthesis, ethanolamine => PE (M00092)
  Heme biosynthesis, animals and fungi, glycine => heme (M00868)
  Betaine metabolism, animals, betaine => glycine (M00974)
  GPI-anchor remodeling (M00983)
  UDP-GlcNAc biosynthesis, GlcNAc => UDP-GlcNAc (M01003)
  GDP-Man biosynthesis, Man => GDP-Man (M01015)
  GDP-Man biosynthesis, Fru-6P => GDP-Man (M01000)
  C19-Steroid hormone biosynthesis, pregnenolone => testosterone => dihydrotestosterone (M00976)
